Lipopolysaccharide biosynthesis in Rickettsia prowazekii str. GvV257
Subsystem of Path2Models BMID000000141746, a genome-scale metabolic model of Rickettsia prowazekii str. GvV257. It holds 10 reactions and 9 genes.
The model assigns no subsystems; reactions are grouped by the KEGG pathway of their KEGG reaction, so a group may be only a fragment of its pathway. Arrows are two-way because the pipeline did not curate directions.

1. R05146, EC 2.3.1.-
   (KDO)2-(lauroyl)-lipid IVA + holo-[acyl-carrier protein] <-> a dodecanoyl-[acp] + (KDO)2-lipid IVA  (intracellular)
   Genes: MA5_00570

2. CMP-3-deoxy-D-manno-oct-2-ulosonate:(KDO)-lipid IVA 3-deoxy-D-manno-oct-2-ulosonate transferase, EC 2.4.99.13
   H(+) + CMP + (KDO)2-lipid IVA <-> (KDO)-lipid IVA + CMP-3-deoxy-D-manno-octulosonate  (intracellular)
   Genes: MA5_01790

3. CTP:3-deoxy-D-manno-octulosonate cytidylyltransferase, EC 2.7.7.38
   H(+) + diphosphate(3-) + CMP-3-deoxy-D-manno-octulosonate <-> CTP(3-) + 3-deoxy-D-manno-octulosonate  (intracellular)
   Genes: MA5_03205

4. CMP-3-deoxy-D-manno-oct-2-ulosonate:lipid IVA 3-deoxy-D-manno-oct-2-ulosonate transferase, EC 2.4.99.12
   H(+) + (KDO)-lipid IVA + CMP <-> lipid IVA(4-) + CMP-3-deoxy-D-manno-octulosonate  (intracellular)
   Genes: MA5_01790

5. ATP:2,3,2',3'-tetrakis(3-hydroxytetradecanoyl)-D-glucosaminyl-beta-D-1,6-glucosaminyl-alpha-phosphate 4-O'-phosphotransferase, EC 2.7.1.130
   H(+) + lipid IVA(4-) + ADP <-> lipid A disaccharide + ATP  (intracellular)
   Genes: MA5_00575

6. UDP-2,3-bis(3-hydroxytetradecanoyl)glucosamine:2,3-bis-(3-hydroxytetradecanoyl)-alpha-D-glucosaminyl-1-phosphate 2,3-bis(3-hydroxytetradecanoyl)-glucosaminyltransferase, EC 2.4.1.182
   H(+) + lipid A disaccharide + UDP <-> UDP-2,3-bis(3-hydroxytetradecanoyl)-D-glucosamine(2-) + lipid X(2-)  (intracellular)
   Genes: MA5_02930

7. (3R)-3-hydroxymyristoyl-[acyl-carrier protein]:UDP-3-O-[(3R)-3-hydroxymyristoyl]-alpha-D-glucosamine N-acetyltransferase, EC 2.3.1.191
   UDP-2,3-bis(3-hydroxytetradecanoyl)-D-glucosamine(2-) + holo-[acyl-carrier protein] <-> (3R)-3-Hydroxytetradecanoyl-[acyl-carrier protein] + UDP-3-O-[(3R)-3-hydroxytetradecanoyl]-D-glucosamine(1-)  (intracellular)
   Genes: MA5_01410

8. (R)-3-Hydroxytetradecanoly-[acyl-carrier-protein]:UDP-N-acetyl-glucosamine 3-O-(3-hydroxytetradecanoyl)transferase, EC 2.3.1.129
   UDP-3-O-[(3R)-3-hydroxytetradecanoyl]-N-acetyl-alpha-D-glucosamine + holo-[acyl-carrier protein] <-> (3R)-3-Hydroxytetradecanoyl-[acyl-carrier protein] + UDP-N-acetyl-alpha-D-glucosamine(2-)  (intracellular)
   Genes: MA5_01400

9. UDP-3-O-[(3R)-3-hydroxymyristoyl]-N-acetylglucosamine amidohydrolase, EC 3.5.1.108
   H2O + UDP-3-O-[(3R)-3-hydroxytetradecanoyl]-N-acetyl-alpha-D-glucosamine <-> UDP-3-O-[(3R)-3-hydroxytetradecanoyl]-D-glucosamine(1-) + acetate  (intracellular)
   Genes: MA5_02600

10. phosphoenolpyruvate:D-arabinose-5-phosphate C-(1-carboxyvinyl)transferase (phosphate-hydrolysing, 2-carboxy-2-oxoethyl-forming), EC 2.5.1.55, 4.1.2.16
   D-arabinose 5-phosphate + H2O + phosphoenolpyruvate <-> 8-phosphonato-3-deoxy-D-manno-oct-2-ulosonate(3-) + phosphate  (intracellular)
   Genes: MA5_01675

Genes: MA5_03205, MA5_00575, MA5_02930, MA5_00570, MA5_01790, MA5_01675, MA5_01410, MA5_02600, MA5_01400